AGORA2 Helicobacter pylori GAM101Biv: Nucleotide interconversion
Organism: Helicobacter pylori GAM101Biv
56 reactions and 28 genes.
Reactions are grouped by the subsystem they have in other AGORA2 strains.

reaction | equation | compartment | EC | gene rule | PMID
2,3-Cyclic UMP 3-nucleotidohydrolase | 2,3-cyclic UMP(1-) + H2O -> 3-UMP(2-) + H+ | cytoplasm | 3.1.4.16 | HMPREF1392_RS03725 | -
2,3-Cyclic CMP 3-nucleotidohydrolase | 2,3-Cyclic CMP + H2O -> 3-cmp + H+ | cytoplasm | 3.1.4.16 | HMPREF1392_RS03725 | -
2,3-Cyclic AMP 3-nucleotidohydrolase | 2,3-Cyclic AMP + H2O -> 3-AMP(2-) + H+ | cytoplasm | 3.1.4.16 | HMPREF1392_RS03725 | -
2,3-Cyclic GMP 3-nucleotidohydrolase | 2,3-Cyclic GMP + H2O -> 3-GMP + H+ | cytoplasm | 3.1.4.16 | HMPREF1392_RS03725 | -
Adenylate Kinase | AMP + ATP <-> 2 ADP | cytoplasm | 2.7.4.3 | 1159020.3.1509_17.peg | -
adenylate kinase (Inorganic triphosphate) | AMP + triphosphate(5-) <-> ADP + Diphosphate | cytoplasm | 2.7.4.3 | HMPREF1392_RS07080 or WP_002206686.1 | -
Adentylate Kinase (GTP) | AMP + GTP <-> ADP + GDP | cytoplasm | 2.7.4.10, 2.7.4.4 | 1159020.3.1509_17.peg | -
3, 5-Bisphosphate Nucleotidase | H2O + adenosine 3,5-bismonophosphate(4-) -> AMP + phosphate | cytoplasm | 3.1.3.7, 3.1.3.97 | - | -
Deoxyguanylate Kinase (dGMP:ATP) | ATP + dGMP <-> ADP + dGDP | cytoplasm | 2.7.4.12, 2.7.4.13, 2.7.4.8 | WP_001058030.1 or HMPREF1392_RS08410 or HMPREF1392_RS08410 or WP_001058030.1 | -
adenylate kinase (dGTP) | AMP + dGTP <-> ADP + dGDP | cytoplasm | - | 1159020.3.1509_17.peg | -
Nucleoside-Diphosphate Kinase (ATP:dGDP) | ATP + dGDP <-> ADP + dGTP | cytoplasm | 2.7.4.6 | HMPREF1392_RS04175 or WP_000813752.1 | -
Deoxyuridine Phosphorylase | Deoxyuridine + phosphate <-> 2-Deoxy-D-ribose 1-phosphate + uracil | cytoplasm | 2.4.2.1, 2.4.2.2, 2.4.2.3, 2.4.2.4 | HMPREF1392_RS10090 or WP_001925595.1 or WP_000922971.1 | -
Nucleoside-Diphosphate Kinase (ATP:GDP) | ATP + GDP <-> ADP + GTP | cytoplasm | 2.7.4.6 | HMPREF1392_RS04175 or WP_000813752.1 | -
Nucleoside-Diphosphate Kinase (ATP:DIDP) | ATP + dIDP <-> ADP + dITP(4-) | cytoplasm | 2.7.4.6 | WP_000813752.1 | -
Nucleoside-Diphosphate Kinase (ATP:UDP) | ATP + UDP <-> ADP + UTP | cytoplasm | 2.7.4.6 | 1159020.3.393_16.peg | -
CTP Synthase (NH3) | ATP + Ammonium + UTP -> ADP + CTP + 2 H+ + phosphate | cytoplasm | 6.3.4.2 | HMPREF1392_RS05960 | -
adenylate kinase (CTP) | AMP + CTP <-> ADP + CDP | cytoplasm | - | 1159020.3.1509_17.peg | -
Nucleoside-Diphosphate Kinase (ATP:CDP) | ATP + CDP <-> ADP + CTP | cytoplasm | 2.7.4.6 | HMPREF1392_RS04175 or WP_000813752.1 | -
dCTP deaminase | CTP + H2O + H+ -> Ammonium + UTP | cytoplasm | 3.5.4.13 | HMPREF1392_RS09365 or WP_000523105.1 | -
Uridine triphosphate:AMP phosphotransferase | AMP + UTP <-> ADP + UDP | cytoplasm | 2.7.4.10 | 1159020.3.1509_17.peg | -
Ribonucleoside-Diphosphate Reductase (CDP) | CDP + Reduced thioredoxin -> dCDP + H2O + Oxidized thioredoxin | cytoplasm | 1.17.4.1 | HMPREF1392_RS09405 or HMPREF1392_RS09030 | -
adenylate kinase (dCTP) | AMP + dCTP <-> ADP + dCDP | cytoplasm | - | 1159020.3.1509_17.peg | -
Nucleoside-Diphosphate Kinase (ATP:dCDP) | ATP + dCDP <-> ADP + dCTP | cytoplasm | 2.7.4.6 | HMPREF1392_RS04175 or WP_000813752.1 | -
dCTP deaminase | dCTP + H2O + H+ -> dUTP + Ammonium | cytoplasm | 3.5.4.13 | HMPREF1392_RS09365 or WP_000523105.1 | -
adenylate kinase (dUTP) | AMP + dUTP <-> ADP + dUDP | cytoplasm | - | 1159020.3.1509_17.peg | -
Nucleoside-Diphosphate Kinase (ATP:dUDP) | ATP + dUDP <-> ADP + dUTP | cytoplasm | 2.7.4.6 | HMPREF1392_RS04175 or WP_000813752.1 | -
ATP:dUMP Phosphotransferase | ATP + dUMP <-> ADP + dUDP | cytoplasm | 3.2.1.18 | HMPREF1392_RS08410 or WP_001058030.1 or WP_001925309.1 | -
Nucleoside-Diphosphate Kinase (ATP:IDP) | ATP + IDP(3-) <-> ADP + ITP(3-) | cytoplasm | 2.7.4.6 | HMPREF1392_RS04175 or WP_000813752.1 | -
ATP:nucleoside-phosphate phosphotransferase | ATP + Nucleoside phosphate <-> ADP + Nucleoside diphosphate | cytoplasm | - | WP_001058030.1 or HMPREF1392_RS08410 | -
5-Nucleotidase (dAMP) | dAMP(2-) + H2O -> 2-deoxyadenosine + phosphate | cytoplasm | 3.1.3.5, 3.1.3.89 | WP_001924339.1 | -
5-Nucleotidase (AMP) | AMP + H2O -> Adenosine + phosphate | cytoplasm | 3.1.3.5 | WP_001924339.1 | -
Adenosine Kinase | Adenosine + ATP -> ADP + AMP + H+ | cytoplasm | 2.7.1.20, 2.7.1.74 | WP_001924810.1 or HMPREF1392_RS06350 | -
Purine-Nucleoside Phosphorylase (Adenosine) | Adenosine + phosphate <-> Adenine + alpha-D-Ribose 1-phosphate | cytoplasm | 2.4.2.1 | HMPREF1392_RS10090 or WP_001925595.1 or WP_000922971.1 | -
Purine-Nucleoside Phosphorylase (Xanthosine) | phosphate + xanthosine <-> alpha-D-Ribose 1-phosphate + Xanthine | cytoplasm | 2.4.2.-, 2.4.2.1 | HMPREF1392_RS10090 or WP_001925595.1 or WP_000922971.1 | -
5-Nucleotidase (dGMP) | dGMP + H2O -> Deoxyguanosine + phosphate | cytoplasm | 3.1.3.5, 3.1.3.89 | WP_001924339.1 | -
guanosine-3,5-bis(diphosphate) 3-diphosphatase | H2O + Guanosine 3,5-bis(diphosphate) -> GDP + Diphosphate | cytoplasm | 3.1.7.2 | HMPREF1392_RS08155 | -
Ribonucleoside-Diphosphate Reductase (ADP) | ADP + Reduced thioredoxin -> dADP + H2O + Oxidized thioredoxin | cytoplasm | 1.17.4.1 | HMPREF1392_RS09405 or HMPREF1392_RS09030 | -
adenylate kinase (dATP) | AMP + dATP <-> ADP + dADP | cytoplasm | - | 1159020.3.1509_17.peg | -
guanylate kinase (GMPdATP) | dATP + GMP <-> dADP + GDP | cytoplasm | 2.7.4.8 | HMPREF1392_RS08410 or WP_001058030.1 | -
Nucleoside-Diphosphate Kinase (ATP:dADP) | ATP + dADP <-> ADP + dATP | cytoplasm | 2.7.4.6 | HMPREF1392_RS04175 or WP_000813752.1 | -
ATP:AMP Phosphotransferase Ec:2.7.4.11 | ATP + dAMP(2-) <-> ADP + dADP | cytoplasm | 2.7.4.11 | HMPREF1392_RS07080 or WP_002206686.1 | -
Ribonucleoside-Diphosphate Reductase (GDP) | GDP + Reduced thioredoxin -> dGDP + H2O + Oxidized thioredoxin | cytoplasm | 1.17.4.1 | HMPREF1392_RS09405 or HMPREF1392_RS09030 | -
Ribonucleoside-Diphosphate Reductase (UDP) | Reduced thioredoxin + UDP -> dUDP + H2O + Oxidized thioredoxin | cytoplasm | 1.17.4.1 | HMPREF1392_RS09405 or HMPREF1392_RS09030 | -
Sulfate Adenylyltransferase | ATP + H+ + sulfate -> 5-adenylyl sulfate(2-) + Diphosphate | cytoplasm | 2.7.7.4 | 1159020.3.523_11.peg | -
Thymidylate Synthase | dUMP + 5,10-Methylenetetrahydrofolate -> 7,8-Dihydrofolate + dTMP | cytoplasm | 2.1.1.45 | - | -
DTMP Kinase | ATP + dTMP -> ADP + dTDP | cytoplasm | 2.7.4.12, 2.7.4.13, 2.7.4.9 | HMPREF1392_RS08735 or WP_001925309.1 | -
adenylate kinase (dTTP) | AMP + dTTP <-> ADP + dTDP | cytoplasm | - | 1159020.3.1509_17.peg | -
Nucleoside-Diphosphate Kinase (ATP:dTDP) | ATP + dTDP <-> ADP + dTTP | cytoplasm | 2.7.4.6 | HMPREF1392_RS04175 or WP_000813752.1 | -
UMP Kinase | ATP + UMP <-> ADP + UDP | cytoplasm | 2.7.4.14, 2.7.4.22, 2.7.4.4 | WP_002206686.1 or HMPREF1392_RS07080 or WP_001058030.1 or HMPREF1392_RS08410 | -
Adenylosuccinate Synthase | L-aspartate + GTP + IMP -> N6-(1,2-Dicarboxyethyl)-AMP + GDP + 2 H+ + phosphate | cytoplasm | 6.3.4.4 | 1159020.3.1139.peg | -
Guanylate Kinase (GMP:ATP) | ATP + GMP <-> ADP + GDP | cytoplasm | 2.7.4.8 | HMPREF1392_RS08410 or WP_001058030.1 or HMPREF1392_RS08410 or WP_001058030.1 | -
GMP Reductase | GMP + 2 H+ + NADPH -> IMP + NADP+ + Ammonium | cytoplasm | 1.7.1.7 | 1159020.3.482.peg | -
IMP Dehydrogenase | H2O + IMP + NAD+ -> H+ + NADH + Xanthosine 5-phosphate | cytoplasm | 1.1.1.205 | 1159020.3.1217_19.peg | -
GMP Synthase | ATP + L-glutamine + H2O + Xanthosine 5-phosphate -> AMP + L-glutamate + GMP + 2 H+ + Diphosphate | cytoplasm | 6.3.5.2 | 1159020.3.506_17.peg | -
5-Nucleotidase (GMP) | GMP + H2O -> Guanosine + phosphate | cytoplasm | 3.1.3.5 | WP_001924339.1 | -
5-Nucleotidase (XMP) | H2O + Xanthosine 5-phosphate -> phosphate + xanthosine | cytoplasm | 3.1.3.5 | WP_001924339.1 | -

Genes: HMPREF1392_RS03725, 1159020.3.1509_17.peg, HMPREF1392_RS07080, WP_002206686.1, WP_001924810.1, HMPREF1392_RS06350, 1159020.3.1139.peg, HMPREF1392_RS05960, HMPREF1392_RS09365, WP_000523105.1, WP_001058030.1, HMPREF1392_RS08410, HMPREF1392_RS08735, WP_001925309.1, HMPREF1392_RS10090, WP_001925595.1, WP_000922971.1, 1159020.3.482.peg, 1159020.3.506_17.peg, 1159020.3.1217_19.peg, HMPREF1392_RS04175, WP_000813752.1, 1159020.3.393_16.peg, WP_001924339.1, HMPREF1392_RS08155, HMPREF1392_RS09405, HMPREF1392_RS09030, 1159020.3.523_11.peg